One subsystem of 978 (emmaatlls/git_repository_emma), a genome-scale metabolic model of an organism or community that the file does not name: 19 reactions and 11 genes.
The model file names no subsystems; reactions are grouped by the subsystem or pathway that their identifiers have in BiGG, VMH, KEGG or MetaCyc, so a group may be only a fragment of its pathway.

1. Acetyl CoA C acyltransferase  decanoyl CoA, EC 2.3.1.16
   Acetyl-CoA + Decanoyl CoA <=> 3-Oxododecanoyl-CoA + CoA  (cytosol)

2. Acetyl CoA C acyltransferase  dodecanoyl CoA
   Acetyl-CoA + Dodecanoyl CoA n C120CoA <=> 3-Oxotetradecanoyl-CoA + CoA  (cytosol)

3. Acyl CoA dehydrogenase  2 methylbutnoyl CoA, EC 1.3.99.2
   2 2-Methylbutanoyl-CoA + O2 => 2 Trans-2-Methylbut-2-enoyl-CoA + 2 H2O  (cytosol)
   Genes: JMOCGI_01655 or JMOCGI_04080

4. Acyl CoA dehydrogenase  decanoyl CoA, EC 1.3.99.3
   Decanoyl CoA + NAD+ <=> Trans-Dec-2-enoyl-CoA + H+ + NADH  (cytosol)
   Genes: JMOCGI_02085

5. Acyl CoA dehydrogenase  dodecanoyl CoA
   Dodecanoyl CoA n C120CoA + NAD+ <=> H+ + NADH + Trans Dodec 2 enoyl CoA  (cytosol)
   Genes: JMOCGI_02085

6. 3 hydroxyacyl CoA dehydratase  3 hydroxydodecanoyl CoA, EC 4.2.1.17, 4.2.1.74
   (S)-3-Hydroxydodecanoyl-CoA <=> H2O + Trans Dodec 2 enoyl CoA  (cytosol)
   Genes: JMOCGI_01106

7. Acyl-CoA dehydrogenase (hexadecanoyl-CoA)
   NAD+ + Palmitoyl-CoA (n-C16:0CoA) <=> H+ + Trans-Hexadec-2-enoyl-CoA + NADH  (cytosol)
   Genes: JMOCGI_02085

8. Fatty acid  CoA ligase  Iso C140
   ATP + CoA + Fatty acid (Iso-C14:0) <=> AMP + Iso C140 CoA C35H58N7O17P3S1 + Diphosphate  (cytosol)
   Genes: JMOCGI_00146 or JMOCGI_02157 or JMOCGI_03369

9. 1 acylglycerol 3 phosphate O acyltransferase
   0.01 1 Acyl sn glycerol 3 phsophate + 0.07 Iso C170 CoA C38H64N7O17P3S1 + 0.17 Anteiso C170 CoA C38H64N7O17P3S1 + 0.01 Iso C140 CoA C35H58N7O17P3S1 + 0.2 Iso C150 CoA C36H60N7O17P3S1 + 0.34 Anteiso C150 CoA C36H60N7O17P3S1 + 0.05 Iso C160 CoA C37H62N7O17P3S1 + 0.1 Palmitoyl-CoA (n-C16:0CoA) + 0.03 Stearyl CoA n C180CoA + 0.03 Tetradecanoyl-CoA (n-C14:0CoA) <=> 0.01 1 2 diacyl sn glycerol 3 phosphate + CoA  (cytosol)
   Genes: JMOCGI_02622

10. Phosphatidic acid phosphatase
   0.01 1 2 diacyl sn glycerol 3 phosphate + H2O => 0.01 1 2 diacylglycerol + Phosphate  (cytosol)

11. UDP glucosyltransferase  diglucosyl
   0.01 1 2 diacylglycerol + 2 UDPglucose => 0.01 Diglucosyl 1 2 diacylglycerol + 2 H+ + 2 UDP  (cytosol)

12. Glycerol 3 phosphate O acyltransferase
   0.07 Iso C170 CoA C38H64N7O17P3S1 + 0.17 Anteiso C170 CoA C38H64N7O17P3S1 + 0.01 Iso C140 CoA C35H58N7O17P3S1 + 0.2 Iso C150 CoA C36H60N7O17P3S1 + 0.34 Anteiso C150 CoA C36H60N7O17P3S1 + 0.05 Iso C160 CoA C37H62N7O17P3S1 + Glycerol 3-phosphate + 0.1 Palmitoyl-CoA (n-C16:0CoA) + 0.03 Stearyl CoA n C180CoA + 0.03 Tetradecanoyl-CoA (n-C14:0CoA) => 0.01 1 Acyl sn glycerol 3 phsophate + CoA  (cytosol)

13. Fatty acid  CoA ligase  Iso C150
   ATP + CoA + Fatty acid (Iso-C15:0) <=> AMP + Iso C150 CoA C36H60N7O17P3S1 + Diphosphate  (cytosol)
   Genes: JMOCGI_00146 or JMOCGI_02157 or JMOCGI_03369

14. Fatty acid  CoA ligase  anteiso C150
   ATP + CoA + Fatty acid (Anteiso-C15:0) <=> AMP + Anteiso C150 CoA C36H60N7O17P3S1 + Diphosphate  (cytosol)
   Genes: JMOCGI_00146 or JMOCGI_02157 or JMOCGI_03369

15. Fatty acid  CoA ligase  Iso C160
   ATP + CoA + Fatty acid (iso-C16:0) <=> AMP + Iso C160 CoA C37H62N7O17P3S1 + Diphosphate  (cytosol)
   Genes: JMOCGI_00146 or JMOCGI_02157 or JMOCGI_03369

16. Fatty acid  CoA ligase  Iso C170
   ATP + CoA + Fatty acid (Iso-C17:0) <=> AMP + Iso C170 CoA C38H64N7O17P3S1 + Diphosphate  (cytosol)
   Genes: JMOCGI_00146 or JMOCGI_02157 or JMOCGI_03369

17. Fatty acid  CoA ligase  anteiso C170
   ATP + CoA + Fatty acid (Anteiso-C17:0) <=> AMP + Anteiso C170 CoA C38H64N7O17P3S1 + Diphosphate  (cytosol)
   Genes: JMOCGI_00146 or JMOCGI_02157 or JMOCGI_03369

18. 3 hydroxyacyl CoA dehydrogenase
   3-Hydroxy-2-methylpropanoate + NAD+ => H+ + S Methylmalonate semialdehyde + NADH  (cytosol)

19. B-ketoacyl synthetase (n-C14:0), EC 2.3.1.41
   Acetyl-CoA + 17 H+ + 6 Malonyl CoA + 12 NADPH => 6 CO2 + 7 CoA + 5 H2O + 12 NADP+ + Tetradecanoate (n-C14:0)  (cytosol)
   Genes: (JMOCGI_00759 and JMOCGI_01361) or (JMOCGI_00050 and JMOCGI_00759 and JMOCGI_01361)

Subsystem: Lipids